AGORA2 Escherichia coli J53: Fructose and mannose metabolism
Organism: Escherichia coli J53
28 reactions and 50 genes.

- H2O + 2(alpha-D-Mannosyl-6-phosphate)-D-glycerate <=> D-glycerate + D-Mannose 6-phosphate in the cytosol. 2-O-alpha-mannosyl-6-phosphate-D-glycerate hydrolase, encoded by WP_000648976.1.
- D-Mannose 6-phosphate <=> D-Fructose 6-phosphate in the cytosol. Mannose-6-Phosphate Isomerase (EC 5.3.1.8), encoded by OQE_RS12600 or OQE_RS10510 or WP_001170664.1.
- ADP + D-Fructose 6-phosphate <=> AMP + D-Fructose 1,6-bisphosphate + H+ in the cytosol. ADP:D-fructose-6-phosphate 1-phosphotransferase, encoded by WP_000621656.1 or OQE_RS20630 or WP_001300603.1.
- D-Mannitol 1-phosphate + NAD+ <=> D-Fructose 6-phosphate + H+ + NADH in the cytosol. mannitol-1-phosphate 5-dehydrogenase (EC 1.1.1.17), encoded by (WP_071988311.1 or OQE_RS19880 or WP_071524900.1 or WP_071524870.1 or WP_071592197.1 or WP_000645439.1 or WP_071988312.1) or (WP_071592197.1 or WP_071988312.1 or WP_000645439.1 or WP_071988311.1 or OQE_RS19880 or WP_071524900.1 or WP_071524870.1).
- NAD+ + D-Sorbitol 6-phosphate <=> D-Fructose 6-phosphate + H+ + NADH in the cytosol. sorbitol-6-phosphate dehydrogenase (EC 1.1.1.140), encoded by OQE_RS15640 or OQE_RS15640.
- D-Mannose 1-phosphate <=> D-Mannose 6-phosphate in the cytosol. Phosphomannomutase (EC 5.4.2.8), encoded by OQE_RS12595.
- ATP + Erythritol <=> ADP + D-Erythritol 4-phosphate in the cytosol. ATP:erythritol 4-phosphotransferase, encoded by OQE_RS00785 or WP_000136788.1.
- beta-D-fructofuranose 2,6-bisphosphate(4-) + H2O => D-Fructose 6-phosphate + phosphate in the cytosol. Fructose-2, 6-Bisphosphate 2-Phosphatase (EC 3.1.3.46), encoded by OQE_RS05200.
- L-fucose <=> L-fuculose in the cytosol. L-fucose isomerase (EC 5.3.1.25), encoded by WP_000724153.1 or OQE_RS16105.
- ATP + L-fuculose => ADP + L-Fuculose 1-phosphate + H+ in the cytosol. L-fuculokinase (EC 2.7.1.51), encoded by OQE_RS16110 or WP_000808392.1.
- L-Fuculose 1-phosphate <=> Dihydroxyacetone phosphate + (S)-lactaldehyde in the cytosol. L-fuculose 1-phosphate aldolase (EC 4.1.2.17), encoded by OQE_RS16095 or OQE_RS17610.
- D-Fructose 1-phosphate <=> Dihydroxyacetone phosphate + D-Glyceraldehyde in the cytosol. D-Fructose 1-Phosphate D-Glyceraldehyde-3-Phosphate-Lyase (EC 4.1.2.13), encoded by OQE_RS16675 or WP_000440781.1.
- L-Rhamnulose 1-phosphate <=> Dihydroxyacetone phosphate + (S)-lactaldehyde in the cytosol. Rhamnulose-1-phosphate aldolase (EC 4.1.2.19), encoded by WP_001179745.1 or OQE_RS00660.
- ATP + D-Glyceraldehyde => ADP + Glyceraldehyde 3-phosphate + H+ in the cytosol. Triokinase (EC 2.7.1.28), encoded by OQE_RS05355 or WP_001333621.1.
- ATP + L-fucose => ADP + L-Fucose 1-phosphate + H+ in the cytosol. Fucokinase (EC 2.7.1.52), encoded by OQE_RS13160 or WP_000091263.1.
- ATP + D-Mannose => ADP + H+ + D-Mannose 6-phosphate in the cytosol. Hexokinase (D-Mannose:ATP) (EC 2.7.1.1, 2.7.1.7), no gene assigned.
- GTP + H+ + D-Mannose 1-phosphate => GDP-alpha-D-mannose(2-) + Diphosphate in the cytosol. mannose-1-phosphate guanylyltransferase (EC 2.7.7.13), encoded by WP_000079274.1 or WP_000079274.1.
- GDP-alpha-D-mannose(2-) => GDP-4-dehydro-6-deoxy-alpha-D-mannose(2-) + H2O in the cytosol. GDP-D-Mannose Dehydratase (EC 4.2.1.47), encoded by OQE_RS12620 or WP_000048190.1.
- GDP-4-dehydro-6-deoxy-alpha-D-mannose(2-) + H+ + NADPH => GDP-L-fucose(2-) + NADP+ in the cytosol. GDP-L-Fucose Synthase (EC 1.1.1.271), encoded by OQE_RS12615.
- GDP + H+ + D-Mannose 1-phosphate => GDP-alpha-D-mannose(2-) + phosphate in the cytosol. Mannose-1-Phosphate Guanylyltransferase (GDP) (EC 2.7.7.22), encoded by OQE_RS12600 or OQE_RS12600.
- H2O + mannotriose (beta-1,4) <=> D-Galactose + Melibiose in the cytosol. Alpha-galactosidase (EC 3.2.1.22), encoded by OQE_RS01715.
- H2O + D-Mannitol 1-phosphate => D-Mannitol + phosphate in the cytosol. mannitol 1 phosphatase, encoded by OQE_RS07710.
- L-Rhamnose <=> L-Rhamnulose in the cytosol. L-rhamnose isomerase (EC 5.3.1.14), encoded by (WP_001311268.1 or OQE_RS00665) or (OQE_RS00665 or WP_001311268.1).
- ATP + L-Rhamnulose => ADP + H+ + L-Rhamnulose 1-phosphate in the cytosol. rhamnulokinase (EC 2.7.1.5), encoded by WP_000144073.1 or OQE_RS00670.
- H2O + NAD+ + Salicylaldehyde <=> 2 H+ + NADH + Salicylic acid, o-Hydroxybenzoic acid in the cytosol. salicylaldehyde:NAD+ oxidoreductase, encoded by WP_000799956.1 or OQE_RS19085.
- D-glucose <=> D-Fructose in the cytosol. xylose isomerase (EC 5.3.1.5), encoded by (OQE_RS19715 or WP_001149591.1) or (OQE_RS01250 or WP_000789986.1).
- ATP + D-Fructose => ADP + D-Fructose 6-phosphate + H+ in the cytosol. Hexokinase (D-Fructose:ATP) (EC 2.7.1.1, 2.7.1.4), no gene assigned.
- ATP + D-Fructose => ADP + D-Fructose 1-phosphate + H+ in the cytosol. Ketohexokinase (EC 2.7.1.3), encoded by OQE_RS01010.

Genes: WP_000621656.1, OQE_RS20630, WP_001300603.1, WP_000648976.1, OQE_RS00785, WP_000136788.1, OQE_RS16675, WP_000440781.1, OQE_RS05200, WP_000724153.1, OQE_RS16105, OQE_RS16110, WP_000808392.1, OQE_RS16095, OQE_RS17610, OQE_RS13160, WP_000091263.1, OQE_RS12615, OQE_RS12620, WP_000048190.1, OQE_RS01010, WP_071988311.1, OQE_RS19880, WP_071524900.1, WP_071524870.1, WP_071592197.1, WP_000645439.1, WP_071988312.1, WP_000079274.1, OQE_RS12600, OQE_RS10510, WP_001170664.1, OQE_RS01715, OQE_RS07710, OQE_RS12595, WP_001311268.1, OQE_RS00665, WP_000144073.1, OQE_RS00670, WP_001179745.1, OQE_RS00660, OQE_RS15640, WP_000799956.1, OQE_RS19085, OQE_RS05355, WP_001333621.1, OQE_RS19715, WP_001149591.1, OQE_RS01250, WP_000789986.1